Metabolic pathways - Pseudoxanthomonas winnipegensis (part 5 of 8)
KEGG pathway pwi01100
Organism: Pseudoxanthomonas winnipegensis (Prokaryotes > Bacteria > other Gammaproteobacteria > Pseudoxanthomonas)
The steps and any description are KEGG's general ones. This genome's genes are matched to them by orthology.

## Trehalose biosynthesis, D-glucose-1P => trehalose (module M00565, partly present)
1. D-Glucose 1-phosphate <=> ADP-glucose. Reaction R00948. No gene is listed for this step.
2. ADP-glucose <=> Amylose. ADP-glucose + Amylose <=> ADP + Amylose (R02421, EC 2.4.1.21). Catalysed by starch synthase: glgA (MWN52_16975).
3. Amylose <=> Starch (R02110, EC 2.4.1.18). Catalysed by 1,4-alpha-glucan branching enzyme: glgB (MWN52_16970).
4. Starch <=> Maltodextrin. Starch + n H2O <=> (n+1) Maltodextrin (R11261, EC 3.2.1.68). Catalysed by isoamylase: glgX (MWN52_00735), glgX (MWN52_16945).
5. Maltodextrin <=> 1-alpha-D-[(1->4)-alpha-D-Glucosyl](n-1)-alpha-D-glucopyranoside (R01824, EC 5.4.99.15). Catalysed by (1->4)-alpha-D-glucan 1-alpha-D-glucosylmutase: treY (MWN52_16955).
6. 1-alpha-D-[(1->4)-alpha-D-Glucosyl](n-1)-alpha-D-glucopyranoside <=> alpha,alpha-Trehalose. 1-alpha-D-[(1->4)-alpha-D-Glucosyl](n-1)-alpha-D-glucopyranoside + H2O <=> alpha,alpha-Trehalose + Maltodextrin (R11256, EC 3.2.1.141). Catalysed by maltooligosyltrehalose trehalohydrolase: treZ (MWN52_16965).

## Ornithine-ammonia cycle (module M00978, partly present)
1. Ammonia <=> L-Glutamine. ATP + L-Glutamate + Ammonia <=> ADP + Orthophosphate + L-Glutamine (R00253, EC 6.3.1.2). Catalysed by glutamine synthetase: MWN52_11670, MWN52_11680, glnA (MWN52_18555).
2. L-Glutamine <=> Carbamoyl phosphate. Reaction R00575 (carB, carA), as in step 1 of module M00051.
3. Carbamoyl phosphate <=> L-Citrulline. Reaction R01398. No gene is listed for this step.
4. L-Citrulline <=> N-(L-Arginino)succinate. Reaction R01954 (MWN52_11115), as in step 7 of module M00845.
5. N-(L-Arginino)succinate <=> L-Arginine. Reaction R01086 (argH), as in step 8 of module M00845.
6. L-Arginine <=> CO2 + Ammonia. L-Arginine + 2 H2O <=> L-Ornithine + CO2 + 2 Ammonia (R13308, EC 3.5.3.27). Catalysed by arginine dihydrolase: MWN52_00195.

## GABA (gamma-Aminobutyrate) shunt (module M00027, partly present)
1. L-Glutamate <=> 4-Aminobutanoate. Reaction R00261. No gene is listed for this step.
2. 4-Aminobutanoate <=> Succinate semialdehyde. 4-Aminobutanoate + 2-Oxoglutarate <=> Succinate semialdehyde + L-Glutamate (R01648, EC 2.6.1.19). Catalysed by 4-aminobutyrate aminotransferase / (S)-3-amino-2-methylpropionate transaminase / 5-aminovalerate transaminase: MWN52_17710.
3. Succinate semialdehyde <=> Succinate. Succinate semialdehyde + NAD+ + H2O <=> Succinate + NADH + H+ (R00713, EC 1.2.1.16). Catalysed by succinate-semialdehyde dehydrogenase / glutarate-semialdehyde dehydrogenase: MWN52_11625. Alternatively: Succinate semialdehyde + NADP+ + H2O <=> Succinate + NADPH + H+ (R00714, EC 1.2.1.16, 1.2.1.79). Catalysed by succinate-semialdehyde dehydrogenase / glutarate-semialdehyde dehydrogenase: MWN52_11625.

## C1-unit interconversion, prokaryotes (module M00140, partly present)
1. Tetrahydrofolate <=> 5,10-Methylenetetrahydrofolate. 5,10-Methylenetetrahydrofolate + Glycine + H2O <=> Tetrahydrofolate + L-Serine (R00945, EC 2.1.2.1). Catalysed by glycine hydroxymethyltransferase: MWN52_03245.
2. 5,10-Methylenetetrahydrofolate <=> 5,10-Methenyltetrahydrofolate. 5,10-Methylenetetrahydrofolate + NADP+ <=> 5,10-Methenyltetrahydrofolate + NADPH (R01220, EC 1.5.1.5). Catalysed by methylenetetrahydrofolate dehydrogenase (NADP+) / methenyltetrahydrofolate cyclohydrolase: folD (MWN52_09940).
3. 5,10-Methenyltetrahydrofolate <=> 10-Formyltetrahydrofolate. 5,10-Methenyltetrahydrofolate + H2O <=> 10-Formyltetrahydrofolate + H+ (R01655, EC 3.5.4.9). Catalysed by methylenetetrahydrofolate dehydrogenase (NADP+) / methenyltetrahydrofolate cyclohydrolase: folD.
4. 10-Formyltetrahydrofolate <=> Tetrahydrofolate. Reaction R00943. No gene is listed for this step.

## Isoleucine biosynthesis, pyruvate => 2-oxobutanoate (module M00535, partly present)
1. Pyruvate <=> (R)-2-Methylmalate. Reaction R07399. No gene is listed for this step.
2. (R)-2-Methylmalate <=> 2-Methylmaleate. (R)-2-Methylmalate <=> 2-Methylmaleate + H2O (R03896, EC 4.2.1.35). Catalysed by 3-isopropylmalate/(R)-2-methylmalate dehydratase large subunit: leuC; 3-isopropylmalate/(R)-2-methylmalate dehydratase small subunit: leuD.
3. 2-Methylmaleate <=> D-erythro-3-Methylmalate. 2-Methylmaleate + H2O <=> D-erythro-3-Methylmalate (R03898, EC 4.2.1.35). Catalysed by 3-isopropylmalate/(R)-2-methylmalate dehydratase large subunit: leuC; 3-isopropylmalate/(R)-2-methylmalate dehydratase small subunit: leuD.
4. D-erythro-3-Methylmalate <=> 2-Oxobutanoate. 2-Oxobutanoate + CO2 + NADH + H+ <=> D-erythro-3-Methylmalate + NAD+ (R00994, EC 1.1.1.85). Catalysed by 3-isopropylmalate dehydrogenase: leuB.

## Guanine ribonucleotide degradation, GMP => Urate (module M00959, partly present)
1. GMP <=> Guanosine. GMP + H2O <=> Guanosine + Orthophosphate (R01227, EC 3.1.3.5). Catalysed by 5'-nucleotidase: MWN52_10515; 5'/3'-nucleotidase: surE.
2. Guanosine <=> Guanine. Guanosine + Orthophosphate <=> Guanine + alpha-D-Ribose 1-phosphate (R02147, EC 2.4.2.1). Catalysed by purine-nucleoside/S-methyl-5'-thioadenosine phosphorylase / adenosine deaminase: pgeF.
3. Guanine <=> Xanthine. Reaction R01676. No gene is listed for this step.
4. Xanthine <=> Urate. Reaction R02103 (MWN52_08480, MWN52_08475, paoA), as in step 7 of module M00958.

## C10-C20 isoprenoid biosynthesis, bacteria (module M00364, partly present)
1. Dimethylallyl diphosphate + Isopentenyl diphosphate <=> Geranyl diphosphate. Dimethylallyl diphosphate + Isopentenyl diphosphate <=> Diphosphate + Geranyl diphosphate (R01658, EC 2.5.1.1). Catalysed by farnesyl diphosphate synthase: MWN52_12260.
2. Geranyl diphosphate + Isopentenyl diphosphate <=> trans,trans-Farnesyl diphosphate. Geranyl diphosphate + Isopentenyl diphosphate <=> Diphosphate + trans,trans-Farnesyl diphosphate (R02003, EC 2.5.1.10). Catalysed by farnesyl diphosphate synthase: MWN52_12260.
3. trans,trans-Farnesyl diphosphate + Isopentenyl diphosphate <=> Geranylgeranyl diphosphate. Reaction R02061. No gene is listed for this step.

## Galactose degradation, Leloir pathway, galactose => alpha-D-glucose-1P (module M00632, partly present)
1. D-Galactose <=> alpha-D-Galactose (R10619, EC 5.1.3.3). Catalysed by aldose 1-epimerase: MWN52_02145.
2. alpha-D-Galactose <=> alpha-D-Galactose 1-phosphate. Reaction R01092. No gene is listed for this step.
3. alpha-D-Galactose 1-phosphate + UDP-glucose <=> UDP-alpha-D-galactose + D-Glucose 1-phosphate. Reaction R00955. No gene is listed for this step.
4. UDP-alpha-D-galactose <=> UDP-glucose. UDP-glucose <=> UDP-alpha-D-galactose (R00291, EC 5.1.3.2). Catalysed by UDP-glucose 4-epimerase: galE (MWN52_01300).

## UDP-GalNAcA biosynthesis, UDP-GlcNAc => UDP-GalNAcA (module M01036, partly present)
1. UDP-N-acetyl-alpha-D-glucosamine <=> UDP-N-acetyl-2-amino-2-deoxy-D-glucuronate. UDP-N-acetyl-alpha-D-glucosamine + 2 NAD+ + H2O <=> UDP-N-acetyl-2-amino-2-deoxy-D-glucuronate + 2 NADH + 2 H+ (R00421, EC 1.1.1.136). Catalysed by UDP-N-acetyl-D-glucosamine/UDP-N-acetyl-D-galactosamine dehydrogenase: MWN52_07660.
2. UDP-N-acetyl-2-amino-2-deoxy-D-glucuronate <=> UDP-N-acetyl-D-galactosaminuronic acid. Reaction R08706. No gene is listed for this step.
3. From the substrate of step 1: UDP-N-acetyl-alpha-D-glucosamine <=> UDP-N-acetyl-D-galactosamine. Reaction R00418. No gene is listed for this step.
4. UDP-N-acetyl-D-galactosamine <=> UDP-N-acetyl-D-galactosaminuronic acid. UDP-N-acetyl-D-galactosamine + 2 NAD+ + H2O <=> UDP-N-acetyl-D-galactosaminuronic acid + 2 NADH + 2 H+ (R06894, EC 1.1.1.-). Catalysed by UDP-N-acetyl-D-glucosamine/UDP-N-acetyl-D-galactosamine dehydrogenase: MWN52_07660.

## Dimethylsulfoniopropionate (DMSP) degradation, demethylation pathway, DMSP => methanethiol (module M00990, partly present)
1. S,S-Dimethyl-beta-propiothetin <=> 3-(Methylthio)propanoate. Reaction R10333. No gene is listed for this step.
2. 3-(Methylthio)propanoate <=> 3-(Methylthio)propanoyl-CoA. ATP + 3-(Methylthio)propanoate + CoA <=> AMP + Diphosphate + 3-(Methylthio)propanoyl-CoA (R10820, EC 6.2.1.44). Catalysed by 3-(methylthio)propionyl---CoA ligase: MWN52_05515.
3. 3-(Methylthio)propanoyl-CoA <=> 3-(Methylthio)acryloyl-CoA. 3-(Methylthio)propanoyl-CoA + Acceptor <=> 3-(Methylthio)acryloyl-CoA + Reduced acceptor (R11130, EC 1.3.99.41). Catalysed by 3-(methylsulfanyl)propanoyl-CoA dehydrogenase: MWN52_13210.
4. 3-(Methylthio)acryloyl-CoA <=> Methanethiol + Acetaldehyde. Reaction R10936. No gene is listed for this step.

## Further reactions
* 3-Oxopropanoate <=> 3-Hydroxypropanoate. 3-Hydroxypropanoate + NADP+ <=> 3-Oxopropanoate + NADPH + H+ (R09289, EC 1.1.1.-). Catalysed by 3-hydroxypropanoate dehydrogenase: MWN52_03835.
* 3-Hydroxypropionyl-CoA <=> Propenoyl-CoA. 3-Hydroxypropionyl-CoA <=> Propenoyl-CoA + H2O (R03045, EC 4.2.1.17). Catalysed by enoyl-CoA hydratase: MWN52_01225; 3-hydroxyacyl-CoA dehydrogenase / enoyl-CoA hydratase / 3-hydroxybutyryl-CoA epimerase: MWN52_06490.
* Propenoyl-CoA <=> Propanoyl-CoA. Propanoyl-CoA + NADP+ <=> Propenoyl-CoA + NADPH + H+ (R00919, EC 1.3.1.-). Catalysed by acrylyl-CoA reductase (NADPH): MWN52_17010.
* 3-Oxo-OPC8-CoA <=> OPC6-CoA. OPC6-CoA + Acetyl-CoA <=> CoA + 3-Oxo-OPC8-CoA (R07891, EC 2.3.1.16). Catalysed by acetyl-CoA acyltransferase: MWN52_09145.
* 3-Oxo-OPC6-CoA <=> OPC4-CoA. OPC4-CoA + Acetyl-CoA <=> CoA + 3-Oxo-OPC6-CoA (R07895, EC 2.3.1.16). Catalysed by acetyl-CoA acyltransferase: MWN52_09145.
* 3-Oxo-OPC4-CoA <=> (+)-7-Isojasmonic acid CoA. (+)-7-Isojasmonic acid CoA + Acetyl-CoA <=> CoA + 3-Oxo-OPC4-CoA (R07899, EC 2.3.1.16). Catalysed by acetyl-CoA acyltransferase: MWN52_09145.
* Acetoacetyl-CoA <=> (R)-3-Hydroxybutanoyl-CoA. (R)-3-Hydroxybutanoyl-CoA + NADP+ <=> Acetoacetyl-CoA + NADPH + H+ (R01977, EC 1.1.1.36). Catalysed by acetoacetyl-CoA reductase: phbB (MWN52_10660), phbB (MWN52_10670), phbB (MWN52_18115).
* 2-Oxoglutarate <=> L-Glutamate. L-Glutamate + NADP+ + H2O <=> 2-Oxoglutarate + Ammonia + NADPH + H+ (R00248, EC 1.4.1.13). Catalysed by glutamate synthase (NADPH) large chain: gltB (MWN52_00845); glutamate synthase (NADPH) small chain: MWN52_00840.
* trans-Anhydromevalonate 5-phosphate <=> Isopentenyl phosphate. trans-Anhydromevalonate 5-phosphate <=> Isopentenyl phosphate + CO2 (R12895, EC 4.1.1.126). Catalysed by flavin prenyltransferase: MWN52_02935.
* 5-Aminopentanoate <=> 5-Oxopentanoate. 5-Aminopentanoate + 2-Oxoglutarate <=> 5-Oxopentanoate + L-Glutamate (R02274, EC 2.6.1.48). Catalysed by 4-aminobutyrate aminotransferase / (S)-3-amino-2-methylpropionate transaminase / 5-aminovalerate transaminase: MWN52_17710.
* 5-Oxopentanoate <=> Glutarate. 5-Oxopentanoate + NAD+ + H2O <=> Glutarate + NADH + H+ (R02401, EC 1.2.1.20). Catalysed by succinate-semialdehyde dehydrogenase / glutarate-semialdehyde dehydrogenase: MWN52_11625.
* Glutarate <=> Glutaryl-CoA. Glutarate + Succinyl-CoA <=> Glutaryl-CoA + Succinate (R13035, EC 2.8.3.-). Catalysed by glutaryl-CoA transferase: MWN52_01240.
* 1,4-Dihydroxy-2-naphthoyl-CoA <=> 1,4-Dihydroxy-2-naphthoate. 1,4-Dihydroxy-2-naphthoyl-CoA + H2O <=> 1,4-Dihydroxy-2-naphthoate + CoA (R07262, EC 3.1.2.28). Catalysed by 1,4-dihydroxy-2-naphthoyl-CoA hydrolase: MWN52_18580.
* L-Lysine <=> D-Lysine (R00460, EC 5.1.1.10). Catalysed by amino-acid racemase: MWN52_06660.
* L-2-Aminoadipate 6-semialdehyde <=> L-2-Aminoadipate (R13037). Catalysed by L-aminoadipate-semialdehyde dehydrogenase: MWN52_06745.
* L-2-Aminoadipate <=> 2-Oxoadipate. L-2-Aminoadipate + 2-Oxoglutarate <=> 2-Oxoadipate + L-Glutamate (R01939, EC 2.6.1.39). Catalysed by 2-aminoadipate transaminase: MWN52_10265.
* 2-Oxoadipate <=> (R)-2-Hydroxyglutarate. 2-Oxoadipate + Oxygen <=> (R)-2-Hydroxyglutarate + CO2 (R13011, EC 1.13.11.93). Catalysed by 2-oxoadipate dioxygenase/decarboxylase: MWN52_19175.
* Hydroxypyruvate <=> D-Glycerate. D-Glycerate + NAD+ <=> Hydroxypyruvate + NADH + H+ (R01388, EC 1.1.1.81). Catalysed by glyoxylate/hydroxypyruvate/2-ketogluconate reductase: MWN52_07910.
* 2-Phosphoglycolate <=> Glycolate. 2-Phosphoglycolate + H2O <=> Glycolate + Orthophosphate (R01334, EC 3.1.3.18). Catalysed by phosphoglycolate phosphatase: MWN52_00145, MWN52_06775, gph (MWN52_16410).
* Glyoxylate + L-Glutamate <=> 2-Oxoglutarate + Glycine. Glycine + 2-Oxoglutarate <=> Glyoxylate + L-Glutamate (R00372, EC 2.6.1.-). Catalysed by 2-aminoadipate transaminase: MWN52_10265.
* Glyoxylate <=> Glycine. L-Alanine + Glyoxylate <=> Pyruvate + Glycine (R00369, EC 2.6.1.-). Catalysed by 2-aminoadipate transaminase: MWN52_10265.
* Hydroxypyruvate <=> D-Glycerate. D-Glycerate + NADP+ <=> Hydroxypyruvate + NADPH + H+ (R01392, EC 1.1.1.79, 1.1.1.81). Catalysed by glyoxylate/hydroxypyruvate/2-ketogluconate reductase: MWN52_07910.
* D-Glycerate <=> 3-Phospho-D-glycerate. ATP + D-Glycerate <=> ADP + 3-Phospho-D-glycerate (R01514, EC 2.7.1.31). Catalysed by D-glycerate 3-kinase: MWN52_14385.
* 4-Amino-5-hydroxymethyl-2-methylpyrimidine diphosphate + 2-(2-Carboxy-4-methylthiazol-5-yl)ethyl phosphate <=> Thiamin monophosphate. 4-Amino-5-hydroxymethyl-2-methylpyrimidine diphosphate + 2-(2-Carboxy-4-methylthiazol-5-yl)ethyl phosphate <=> Thiamin monophosphate + Diphosphate + CO2 (R10712, EC 2.5.1.3). Catalysed by thiamine-phosphate pyrophosphorylase: MWN52_03900.
* Thiamin monophosphate <=> Thiamin diphosphate. ATP + Thiamin monophosphate <=> ADP + Thiamin diphosphate (R00617, EC 2.7.4.16). Catalysed by thiamine-monophosphate kinase: thiL (MWN52_03295).
* Demethylmenaquinol <=> Menaquinol. Demethylmenaquinol + S-Adenosyl-L-methionine <=> Menaquinol + S-Adenosyl-L-homocysteine (R09736, EC 2.1.1.163). Catalysed by demethylmenaquinone methyltransferase / 2-methoxy-6-polyprenyl-1,4-benzoquinol methylase: ubiE.
* Cob(II)yrinate a,c diamide <=> Adenosyl cobyrinate a,c diamide. 2 ATP + 2 Cob(II)yrinate a,c diamide + [Reduced NADPH---hemoprotein reductase] <=> 2 Triphosphate + 2 Adenosyl cobyrinate a,c diamide + [Oxidized NADPH---hemoprotein reductase] (R12184, EC 2.5.1.17). Catalysed by cob(I)alamin adenosyltransferase: MWN52_07005.
* trans-Cinnamate <=> cis-3-(3-Carboxyethenyl)-3,5-cyclohexadiene-1,2-diol. trans-Cinnamate + Oxygen + NADH + H+ <=> cis-3-(3-Carboxyethenyl)-3,5-cyclohexadiene-1,2-diol + NAD+ (R06783, EC 1.14.12.19). Catalysed by 3-phenylpropionate/trans-cinnamate dioxygenase ferredoxin component: MWN52_12625.
* 4-Methylbenzyl alcohol <=> p-Tolualdehyde. 4-Methylbenzyl alcohol + NAD+ <=> p-Tolualdehyde + NADH + H+ (R05282, EC 1.1.1.90). Catalysed by aryl-alcohol dehydrogenase: MWN52_00095.
* 2-Methylbenzyl alcohol <=> 2-Methylbenzaldehyde. 2-Methylbenzyl alcohol + NAD+ <=> 2-Methylbenzaldehyde + NADH + H+ (R05348, EC 1.1.1.90). Catalysed by aryl-alcohol dehydrogenase: MWN52_00095.
* 3-Methylbenzyl alcohol <=> 3-Methylbenzaldehyde. 3-Methylbenzyl alcohol + NAD+ <=> 3-Methylbenzaldehyde + NADH + H+ (R05347, EC 1.1.1.90). Catalysed by aryl-alcohol dehydrogenase: MWN52_00095.
* 5-Carboxy-2-pentenoyl-CoA <=> (3S)-3-Hydroxyadipyl-CoA. 5-Carboxy-2-pentenoyl-CoA + H2O <=> (3S)-3-Hydroxyadipyl-CoA (R06942, EC 4.2.1.17). Catalysed by enoyl-CoA hydratase: MWN52_01225; 3-hydroxyacyl-CoA dehydrogenase / enoyl-CoA hydratase / 3-hydroxybutyryl-CoA epimerase: MWN52_06490.
* (3S)-3-Hydroxyadipyl-CoA <=> 3-Oxoadipyl-CoA. (3S)-3-Hydroxyadipyl-CoA + NAD+ <=> 3-Oxoadipyl-CoA + NADH + H+ (R06941, EC 1.1.1.157, 1.1.1.35). Catalysed by 3-hydroxybutyryl-CoA dehydrogenase: MWN52_01230; 3-hydroxyacyl-CoA dehydrogenase / enoyl-CoA hydratase / 3-hydroxybutyryl-CoA epimerase: MWN52_06490.
* 3-Oxoadipyl-CoA <=> Succinyl-CoA. Succinyl-CoA + Acetyl-CoA <=> CoA + 3-Oxoadipyl-CoA (R00829, EC 2.3.1.16). Catalysed by acetyl-CoA acyltransferase: MWN52_09145.
* Coproporphyrin III <=> Fe-coproporphyrin III. Fe-coproporphyrin III + 2 H+ <=> Coproporphyrin III + Fe2+ (R11329, EC 4.99.1.9). Catalysed by protoporphyrin/coproporphyrin ferrochelatase: hemH.
* L-Galactose <=> L-Galactono-1,4-lactone. L-Galactose + NAD+ <=> L-Galactono-1,4-lactone + NADH + H+ (R07675, EC 1.1.1.122). Catalysed by D-threo-aldose 1-dehydrogenase: MWN52_19265.
* Pyruvate <=> L-Alanine. L-Alanine + 2-Oxoglutarate <=> Pyruvate + L-Glutamate (R00258, EC 2.6.1.2). Catalysed by alanine-synthesizing transaminase: MWN52_17265.
* Anthraniloyl-CoA <=> 2-Methylquinolin-4-ol. Anthraniloyl-CoA + 2 Malonyl-CoA <=> 2-Methylquinolin-4-ol + 3 CO2 + 3 CoA (R12049, EC 2.3.1.-). Catalysed by acyl carrier protein: acpP (MWN52_06450), MWN52_08160, MWN52_17655.
* Indoleglycerol phosphate <=> Indole. Indoleglycerol phosphate <=> Indole + D-Glyceraldehyde 3-phosphate (R02340, EC 4.2.1.20). Catalysed by tryptophan synthase alpha chain: trpA; tryptophan synthase beta chain: trpB.
* Acetate <=> Acetyl-CoA. ATP + Acetate + CoA <=> AMP + Diphosphate + Acetyl-CoA (R00235, EC 6.2.1.1). Catalysed by acetyl-CoA synthetase: MWN52_04045, acs (MWN52_18910).
* 5,10-Methylenetetrahydrofolate <=> 5-Methyltetrahydrofolate. 5-Methyltetrahydrofolate + NAD+ <=> 5,10-Methylenetetrahydrofolate + NADH + H+ (R07168, EC 1.5.1.54). Catalysed by methylenetetrahydrofolate reductase (NADH): metF (MWN52_04705).
* Thiamin monophosphate <=> Thiamine. Thiamin monophosphate + H2O <=> Thiamine + Orthophosphate (R02135, EC 3.1.3.1, 3.1.3.100). Catalysed by alkaline phosphatase: MWN52_07380; ribosome biogenesis GTPase / thiamine phosphate phosphatase: rsgA (MWN52_17260).
* Pimeloyl-[acyl-carrier protein] <=> 8-Amino-7-oxononanoate. Pimeloyl-[acyl-carrier protein] + L-Alanine <=> 8-Amino-7-oxononanoate + Acyl-carrier protein + CO2 (R10124, EC 2.3.1.47). Catalysed by 8-amino-7-oxononanoate synthase: MWN52_01325.
* Pimeloyl-CoA <=> 8-Amino-7-oxononanoate. Pimeloyl-CoA + L-Alanine <=> 8-Amino-7-oxononanoate + CoA + CO2 (R03210, EC 2.3.1.47). Catalysed by 8-amino-7-oxononanoate synthase: MWN52_01325.
* L-Threonine <=> 2-Oxobutanoate. L-Threonine <=> 2-Oxobutanoate + Ammonia (R00996, EC 4.3.1.19). Catalysed by threonine dehydratase: MWN52_01355, MWN52_09800, ilvA (MWN52_18630).
* (Gal)1 (GlcNAc)2 (S)1 <=> (Gal)1 (GlcNAc)1 (S)1. G13074 + H2O <=> G01391 + N-Acetyl-D-glucosamine (R07809, EC 3.2.1.52). Catalysed by hexosaminidase: MWN52_01730, MWN52_17490.
* (Gal)1 (GlcNAc)2 (S)2 <=> (Gal)1 (GlcNAc)1 (S)1. G13073 + H2O <=> G01391 + N-Acetyl-D-glucosamine 6-sulfate (R07810, EC 3.2.1.52). Catalysed by hexosaminidase: MWN52_01730, MWN52_17490.
* L-Cystathionine <=> L-Cysteine. L-Cystathionine + H2O <=> L-Cysteine + Ammonia + 2-Oxobutanoate (R01001, EC 4.4.1.1). Catalysed by cystathionine gamma-lyase: MWN52_02805.
* L-Tryptophan <=> 7-Chloro-L-tryptophan. L-Tryptophan + FADH2 + Cl- + Oxygen + H+ <=> 7-Chloro-L-tryptophan + FAD + 2 H2O (R09570, EC 1.14.19.9). Catalysed by tryptophan 7-halogenase: MWN52_14915, MWN52_15025, MWN52_18740, MWN52_18755.
* 7,8-Dihydroneopterin 3'-triphosphate <=> 6-Pyruvoyltetrahydropterin. 7,8-Dihydroneopterin 3'-triphosphate <=> 6-Pyruvoyltetrahydropterin + Triphosphate (R04286, EC 4.2.3.12). Catalysed by 6-pyruvoyltetrahydropterin/6-carboxytetrahydropterin synthase: queD.
* (2R)-3-Sulfolactate <=> 3-Sulfopyruvate. (2R)-3-Sulfolactate + NAD+ <=> 3-Sulfopyruvate + NADH + H+ (R07136, EC 1.1.1.37). Catalysed by malate dehydrogenase: MWN52_05490.
* N-Acetylornithine <=> L-Ornithine. N-Acetylornithine + H2O <=> Acetate + L-Ornithine (R00669, EC 3.5.1.16). Catalysed by acetylornithine deacetylase: MWN52_11100.
* 3-Oxopropanoate <=> Acetyl-CoA. 3-Oxopropanoate + CoA + NAD+ <=> Acetyl-CoA + CO2 + NADH + H+ (R00705, EC 1.2.1.18, 1.2.1.27). Catalysed by malonate-semialdehyde dehydrogenase (acetylating) / methylmalonate-semialdehyde dehydrogenase: MWN52_15590.
* 3-Oxopropanoate <=> Acetyl-CoA. 3-Oxopropanoate + CoA + NADP+ <=> Acetyl-CoA + CO2 + NADPH + H+ (R00706, EC 1.2.1.18). Catalysed by malonate-semialdehyde dehydrogenase (acetylating) / methylmalonate-semialdehyde dehydrogenase: MWN52_15590.
* Reduced FMN <=> FMN. Reduced FMN + NAD+ <=> FMN + NADH + H+ (R05705, EC 1.5.1.36). Catalysed by flavin-dependent trigonelline monooxygenase, reductase component: MWN52_11410.
* Acetoacetate <=> (R)-3-Hydroxybutanoate. (R)-3-Hydroxybutanoate + NAD+ <=> Acetoacetate + NADH + H+ (R01361, EC 1.1.1.30). Catalysed by 3-hydroxybutyrate dehydrogenase: MWN52_12580.
* 1-Dephospho-KDO2-lipid A <=> 1-PEtN-KDO2-lipid A. Phosphatidylethanolamine + 1-Dephospho-KDO2-lipid A <=> Diacylglycerol + 1-PEtN-KDO2-lipid A (R12202, EC 2.7.8.43). Catalysed by lipid A ethanolaminephosphotransferase: MWN52_18840.
* 4'-Dephosphorylated 1-PEtN-KDO-lipid A <=> H. pylori KDO-lipid A. 4'-Dephosphorylated 1-PEtN-KDO-lipid A + H2O <=> H. pylori KDO-lipid A + (R)-3-(Tetradecanoyloxy)hexadecanoic acid (R12204, EC 3.1.1.-). Catalysed by lipid A 3-O-deacylase: MWN52_05765.
* L-Serine <=> Pyruvate. L-Serine <=> Pyruvate + Ammonia (R00220, EC 4.3.1.17, 4.3.1.19). Catalysed by L-serine dehydratase: MWN52_14485; threonine dehydratase: MWN52_01355, MWN52_09800, ilvA.
* D-Glucose 1-phosphate <=> CDP-glucose. CTP + D-Glucose 1-phosphate <=> Diphosphate + CDP-glucose (R00956, EC 2.7.7.33). Catalysed by glucose-1-phosphate cytidylyltransferase: rfbF (MWN52_18705).
* L-Histidine <=> Hercynine. L-Histidine + 3 S-Adenosyl-L-methionine + H+ <=> Hercynine + 3 S-Adenosyl-L-homocysteine (R01169, EC 2.1.1.44). Catalysed by L-histidine Nalpha-methyltransferase: egtD (MWN52_18640).
* GDP-4-dehydro-6-deoxy-D-mannose <=> GDP-4-amino-4,6-dideoxy-alpha-D-mannose. GDP-4-amino-4,6-dideoxy-alpha-D-mannose + 2-Oxoglutarate <=> GDP-4-dehydro-6-deoxy-D-mannose + L-Glutamate (R10460, EC 2.6.1.102). Catalysed by perosamine synthetase: MWN52_17725.
* 1D-myo-Inositol 3-phosphate <=> myo-Inositol. 1D-myo-Inositol 3-phosphate + H2O <=> myo-Inositol + Orthophosphate (R01187, EC 3.1.3.25). Catalysed by myo-inositol-1(or 4)-monophosphatase: MWN52_12495.
* L-Arginine <=> Agmatine. L-Arginine <=> Agmatine + CO2 (R00566, EC 4.1.1.19). Catalysed by arginine decarboxylase: speA (MWN52_17170).
* N-Acetylputrescine <=> N4-Acetylaminobutanal. N-Acetylputrescine + H2O + Oxygen <=> N4-Acetylaminobutanal + Ammonia + Hydrogen peroxide (R04025, EC 1.4.3.4). Catalysed by monoamine oxidase: MWN52_03855.
* gamma-L-Glutamylputrescine <=> gamma-Glutamyl-gamma-aminobutyraldehyde. gamma-L-Glutamylputrescine + H2O + Oxygen <=> gamma-Glutamyl-gamma-aminobutyraldehyde + Ammonia + Hydrogen peroxide (R07415, EC 1.4.3.-). Catalysed by gamma-glutamylputrescine oxidase: MWN52_11685.
* sn-Glycerol 3-phosphate <=> 1-Acyl-sn-glycerol 3-phosphate. sn-Glycerol 3-phosphate + Acyl-CoA <=> 1-Acyl-sn-glycerol 3-phosphate + CoA (R00851, EC 2.3.1.15). Catalysed by glycerol-3-phosphate O-acyltransferase: plsB (MWN52_01715).
* 1-Acyl-sn-glycerol 3-phosphate <=> Phosphatidate. Phosphatidate + CoA <=> 1-Acyl-sn-glycerol 3-phosphate + Acyl-CoA (R02241, EC 2.3.1.51). Catalysed by 1-acyl-sn-glycerol-3-phosphate acyltransferase: MWN52_17645.
* (S)-1-Pyrroline-5-carboxylate <=> L-Proline. L-Proline + NAD+ <=> (S)-1-Pyrroline-5-carboxylate + NADH + H+ (R01248, EC 1.5.1.2). Catalysed by pyrroline-5-carboxylate reductase: proC.
* 4-Amino-5-hydroxymethyl-2-methylpyrimidine diphosphate + 4-Methyl-5-(2-phosphooxyethyl)thiazole <=> Thiamin monophosphate. 4-Amino-5-hydroxymethyl-2-methylpyrimidine diphosphate + 4-Methyl-5-(2-phosphooxyethyl)thiazole <=> Diphosphate + Thiamin monophosphate (R03223, EC 2.5.1.3). Catalysed by thiamine-phosphate pyrophosphorylase: MWN52_03900.
* Prephenate <=> L-Arogenate. Oxaloacetate + L-Arogenate <=> L-Aspartate + Prephenate (R01731, EC 2.6.1.57). Catalysed by aromatic-amino-acid transaminase: MWN52_00260.
* Benzyl alcohol <=> Benzaldehyde. Benzyl alcohol + NAD+ <=> Benzaldehyde + NADH + H+ (R01763, EC 1.1.1.90). Catalysed by aryl-alcohol dehydrogenase: MWN52_00095.
* L-Ornithine <=> D-Ornithine (R00672, EC 5.1.1.10). Catalysed by amino-acid racemase: MWN52_06660.
* L-Arogenate <=> L-Phenylalanine. L-Arogenate <=> L-Phenylalanine + H2O + CO2 (R00691, EC 4.2.1.51). Catalysed by chorismate mutase / prephenate dehydratase: pheA.
* N-Acetyl-D-glucosamine <=> N-Acetyl-D-glucosamine 6-phosphate. ATP + N-Acetyl-D-glucosamine <=> ADP + N-Acetyl-D-glucosamine 6-phosphate (R01201, EC 2.7.1.59). Catalysed by N-acetylglucosamine kinase: MWN52_01480.
* O-Acetyl-L-serine + Hydrogen sulfide <=> L-Cysteine. O-Acetyl-L-serine + Hydrogen sulfide <=> L-Cysteine + Acetate (R00897, EC 2.5.1.47). Catalysed by cysteine synthase: cysK (MWN52_03995), MWN52_16530.
* Starch <=> D-Glucose 1-phosphate. Starch + Orthophosphate <=> Amylose + D-Glucose 1-phosphate (R02111, EC 2.4.1.1). Catalysed by 4-alpha-glucanotransferase: MWN52_16960.
* D-Glucose 1-phosphate <=> D-Glucose 6-phosphate (R08639, EC 5.4.2.2). Catalysed by phosphomannomutase / phosphoglucomutase: MWN52_02885, MWN52_17105.
* Hexadecanoic acid <=> Palmitoyl-CoA. ATP + Hexadecanoic acid + CoA <=> AMP + Palmitoyl-CoA + Diphosphate (R01280, EC 6.2.1.3). Catalysed by long-chain-fatty-acid---CoA ligase: MWN52_00100, MWN52_09250.
* Ubiquinone + NADH + H+ => Ubiquinol + NAD+. Ubiquinone + NADH + H+ + 4 H+ <=> Ubiquinol + NAD+ + 4 H+ (R11945, EC 7.1.1.2). Catalysed by NADH-quinone oxidoreductase subunit A: MWN52_07995; NADH-quinone oxidoreductase subunit B: MWN52_08000; NADH-quinone oxidoreductase subunit C: MWN52_08005; NADH-quinone oxidoreductase subunit D: MWN52_08010; NADH-quinone oxidoreductase subunit E: nuoE (MWN52_08015); NADH-quinone oxidoreductase subunit F: nuoF (MWN52_08020); NADH-quinone oxidoreductase subunit G: nuoG (MWN52_08025); NADH-quinone oxidoreductase subunit H: nuoH (MWN52_08030); NADH-quinone oxidoreductase subunit I: nuoI (MWN52_08035); NADH-quinone oxidoreductase subunit J: MWN52_08040; NADH-quinone oxidoreductase subunit K: nuoK (MWN52_08045); NADH-quinone oxidoreductase subunit L: nuoL (MWN52_08050); NADH-quinone oxidoreductase subunit M: MWN52_08055; NADH-quinone oxidoreductase subunit N: nuoN (MWN52_08060).
* D-Ribose 5-phosphate <=> 5-Phospho-alpha-D-ribose 1-diphosphate. ATP + D-Ribose 5-phosphate <=> AMP + 5-Phospho-alpha-D-ribose 1-diphosphate (R01049, EC 2.7.6.1). Catalysed by ribose-phosphate pyrophosphokinase: MWN52_05205.
* 2-Oxoadipate <=> Glutaryl-CoA. 2-Oxoadipate + CoA + NAD+ <=> Glutaryl-CoA + CO2 + NADH + H+ (R01933, EC 1.2.1.-). Catalysed by dihydrolipoyl dehydrogenase: lpdA; 2-oxoglutarate dehydrogenase E2 component (dihydrolipoamide succinyltransferase): sucB.
* 3-Dehydroshikimate <=> 3,4-Dihydroxybenzoate. 3-Dehydroshikimate <=> 3,4-Dihydroxybenzoate + H2O (R01627, EC 4.2.1.118). Catalysed by 3-dehydroshikimate dehydratase: MWN52_01455.
* Malonyl-[acyl-carrier protein] + Hexadecanoyl-[acp] <=> 3-Oxostearoyl-[acp]. Hexadecanoyl-[acp] + Malonyl-[acyl-carrier protein] <=> 3-Oxostearoyl-[acp] + Acyl-carrier protein + CO2 (R07762, EC 2.3.1.179, 2.3.1.41). Catalysed by 3-oxoacyl-[acyl-carrier-protein] synthase I: MWN52_17595; 3-oxoacyl-[acyl-carrier-protein] synthase II: fabF.
* 3-Oxostearoyl-[acp] <=> (3R)-3-Hydroxyoctadecanoyl-[acyl-carrier protein]. 3-Oxostearoyl-[acp] + NADPH + H+ <=> (3R)-3-Hydroxyoctadecanoyl-[acyl-carrier protein] + NADP+ (R07763, EC 1.1.1.100). Catalysed by 3-oxoacyl-[acyl-carrier protein] reductase: MWN52_01935, MWN52_01975, fabG, MWN52_10420.
* (3R)-3-Hydroxyoctadecanoyl-[acyl-carrier protein] <=> (2E)-Octadecenoyl-[acp]. (3R)-3-Hydroxyoctadecanoyl-[acyl-carrier protein] <=> (2E)-Octadecenoyl-[acp] + H2O (R07764, EC 2.3.1.-, 4.2.1.-). Catalysed by 3-hydroxyacyl-[acyl-carrier-protein] dehydratase: fabZ.
* (2E)-Octadecenoyl-[acp] <=> Octadecanoyl-[acyl-carrier protein]. (2E)-Octadecenoyl-[acp] + NADH + H+ <=> Octadecanoyl-[acyl-carrier protein] + NAD+ (R07765, EC 1.3.1.9). Catalysed by enoyl-[acyl-carrier protein] reductase I: MWN52_06265.
* Retinol <=> Retinal. Retinol + NAD+ <=> Retinal + NADH + H+ (R02124, EC 1.1.1.1). Catalysed by S-(hydroxymethyl)glutathione dehydrogenase / alcohol dehydrogenase: MWN52_17335; alcohol dehydrogenase, propanol-preferring: adhP (MWN52_00285).
* CoA <=> Acyl-carrier protein. CoA + Apo-[acyl-carrier protein] <=> Adenosine 3',5'-bisphosphate + Acyl-carrier protein (R01625, EC 2.7.8.-). Catalysed by 4'-phosphopantetheinyl transferase: MWN52_17945.
* Pantetheine 4'-phosphate <=> Dephospho-CoA. Dephospho-CoA + H2O <=> Pantetheine 4'-phosphate + AMP (R03036, EC 3.6.1.9). Catalysed by nucleoside triphosphate diphosphatase: mazG (MWN52_06890).
* Acetoacetyl-CoA <=> Acetoacetate. Succinyl-CoA + Acetoacetate <=> Succinate + Acetoacetyl-CoA (R00410, EC 2.8.3.5). Catalysed by 3-oxoacid CoA-transferase subunit A: MWN52_00130, MWN52_02965; 3-oxoacid CoA-transferase subunit B: MWN52_00135, MWN52_02970.
* Acetoacetyl-CoA <=> (S)-3-Hydroxybutanoyl-CoA. (S)-3-Hydroxybutanoyl-CoA + NADP+ <=> Acetoacetyl-CoA + NADPH + H+ (R01976, EC 1.1.1.157). Catalysed by 3-hydroxybutyryl-CoA dehydrogenase: MWN52_01230.
* (S)-3-Hydroxybutanoyl-CoA <=> (R)-3-Hydroxybutanoyl-CoA (R03276, EC 5.1.2.3). Catalysed by 3-hydroxyacyl-CoA dehydrogenase / enoyl-CoA hydratase / 3-hydroxybutyryl-CoA epimerase: MWN52_06490.
* (R)-3-Hydroxybutanoyl-CoA <=> Poly-beta-hydroxybutyrate. n (R)-3-Hydroxybutanoyl-CoA <=> Poly-beta-hydroxybutyrate + n CoA (R04254, EC 2.3.1.304). Catalysed by poly[(R)-3-hydroxyalkanoate] polymerase subunit PhaC: MWN52_08175; poly[(R)-3-hydroxyalkanoate] polymerase subunit PhaE: MWN52_08170.
* Poly-beta-hydroxybutyrate <=> (R)-3-((R)-3-Hydroxybutanoyloxy)butanoate. Poly-beta-hydroxybutyrate + H2O <=> Poly[(R)-3-hydroxybutanoate]x + (R)-3-((R)-3-Hydroxybutanoyloxy)butanoate (R05118, EC 3.1.1.75). Catalysed by poly(3-hydroxybutyrate) depolymerase: phaZ (MWN52_12915).
* (R)-3-((R)-3-Hydroxybutanoyloxy)butanoate <=> (R)-3-Hydroxybutanoate. (R)-3-((R)-3-Hydroxybutanoyloxy)butanoate + H2O <=> 2 (R)-3-Hydroxybutanoate (R00048, EC 3.1.1.22). Catalysed by hydroxybutyrate-dimer hydrolase: MWN52_08145.
* Crotonoyl-CoA <=> Butanoyl-CoA. Butanoyl-CoA + NAD+ <=> Crotonoyl-CoA + NADH + H+ (R01171, EC 1.3.1.44). Catalysed by enoyl-[acyl-carrier protein] reductase / trans-2-enoyl-CoA reductase (NAD+): MWN52_01085.
